Pathway: Integrated stress response (ISR) signaling pathway - Providencia stuartii ATCC 33672
KEGG pathway psx04156
Organism: Providencia stuartii ATCC 33672 (Prokaryotes > Bacteria > Enterobacteria > Providencia)
Projected from a reference pathway through KEGG orthologs, so not all of it need apply to this organism.
Class: Cellular Processes > Cell growth and death

[Genes]
- DR96_102: histidine kinase-, DNA gyrase B-, and HSP90-like ATPase family protein [K04079]
- DR96_2165: tRNA-Met [K14230]
- DR96_2169: tRNA-Met [K14230]
- DR96_312: tRNA-Met [K14230]
- DR96_313: tRNA-Met [K14230]
- DR96_314: tRNA-Met [K14230]
- DR96_420: tRNA-Met [K14230]
- DR96_742: tRNA-Met [K14230]
- dnaK (DR96_1825): chaperone protein DnaK [K04043]
- groL (DR96_560): chaperonin GroL [K04077; EC 5.6.1.7]
